Inositol phosphate metabolism - Klebsiella sp. M5al
KEGG pathway klm00562
Organism: Klebsiella sp. M5al (Prokaryotes > Bacteria > Enterobacteria > Klebsiella)
The steps and any description are KEGG's general ones. This genome's genes are matched to them by orthology.
Only part of this genome's gene assignments is listed here.
Class: Metabolism > Carbohydrate metabolism

Reactions:
  1D-myo-Inositol 3-phosphate => myo-Inositol. 1D-myo-Inositol 3-phosphate + H2O <=> myo-Inositol + Orthophosphate (R01187, EC 3.1.3.25). Catalysed by myo-inositol-1(or 4)-monophosphatase: BWI76_07840, BWI76_21175.
  Inositol 1-phosphate => myo-Inositol. Inositol 1-phosphate + H2O <=> myo-Inositol + Orthophosphate (R01185, EC 3.1.3.25). Catalysed by myo-inositol-1(or 4)-monophosphatase: BWI76_07840, BWI76_21175.
  myo-Inositol <=> 2,4,6/3,5-Pentahydroxycyclohexanone. myo-Inositol + NAD+ <=> 2,4,6/3,5-Pentahydroxycyclohexanone + NADH + H+ (R01183, EC 1.1.1.18). Catalysed by myo-inositol 2-dehydrogenase / D-chiro-inositol 1-dehydrogenase: BWI76_03095, BWI76_07225, BWI76_10220.
  2,4,6/3,5-Pentahydroxycyclohexanone <=> 3D-3,5/4-Trihydroxycyclohexane-1,2-dione. 2,4,6/3,5-Pentahydroxycyclohexanone <=> 3D-3,5/4-Trihydroxycyclohexane-1,2-dione + H2O (R02782, EC 4.2.1.44). Catalysed by inosose dehydratase: BWI76_03105, BWI76_10210, BWI76_14050.
  3D-3,5/4-Trihydroxycyclohexane-1,2-dione => 5-Deoxy-D-glucuronate. 3D-3,5/4-Trihydroxycyclohexane-1,2-dione + H2O <=> 5-Deoxy-D-glucuronate (R08603, EC 3.7.1.22). Catalysed by 3D-(3,5/4)-trihydroxycyclohexane-1,2-dione acylhydrolase (decyclizing): BWI76_03090.
  5-Deoxy-D-glucuronate <=> 2-Deoxy-5-keto-D-gluconic acid (R08503, EC 5.3.1.30). Catalysed by 5-deoxy-glucuronate isomerase: BWI76_03075.
  2-Deoxy-5-keto-D-gluconic acid => 2-Deoxy-5-keto-D-gluconic acid 6-phosphate. 2-Deoxy-5-keto-D-gluconic acid + ATP <=> 2-Deoxy-5-keto-D-gluconic acid 6-phosphate + ADP (R05661, EC 2.7.1.92). Catalysed by 5-dehydro-2-deoxygluconokinase: BWI76_03085.
  3-Oxopropanoate => Acetyl-CoA. 3-Oxopropanoate + CoA + NAD+ <=> Acetyl-CoA + CO2 + NADH + H+ (R00705, EC 1.2.1.18, 1.2.1.27). Catalysed by malonate-semialdehyde dehydrogenase (acetylating) / methylmalonate-semialdehyde dehydrogenase: BWI76_02840, BWI76_03070.
  3-Oxopropanoate => Acetyl-CoA. 3-Oxopropanoate + CoA + NADP+ <=> Acetyl-CoA + CO2 + NADPH + H+ (R00706, EC 1.2.1.18). Catalysed by malonate-semialdehyde dehydrogenase (acetylating) / methylmalonate-semialdehyde dehydrogenase: BWI76_02840, BWI76_03070.
  Glycerone phosphate => D-Glyceraldehyde 3-phosphate. D-Glyceraldehyde 3-phosphate <=> Glycerone phosphate (R01015, EC 5.3.1.1). Catalysed by triosephosphate isomerase (TIM): BWI76_27465.
  myo-Inositol 4-phosphate => myo-Inositol. myo-Inositol 4-phosphate + H2O <=> myo-Inositol + Orthophosphate (R01186, EC 3.1.3.25). Catalysed by myo-inositol-1(or 4)-monophosphatase: BWI76_07840, BWI76_21175.
  Phytic acid => Inositol 1,2,3,5,6-pentakisphosphate. Phytic acid + H2O <=> Inositol 1,2,3,5,6-pentakisphosphate + Orthophosphate (R03372, EC 3.1.3.26). Catalysed by 4-phytase / acid phosphatase: BWI76_07830.
  1D-chiro-Inositol <=> 1-Keto-D-chiro-inositol. 1D-chiro-Inositol + NAD+ <=> 1-Keto-D-chiro-inositol + NADH + H+ (R09951, EC 1.1.1.369). Catalysed by myo-inositol 2-dehydrogenase / D-chiro-inositol 1-dehydrogenase: BWI76_03095, BWI76_07225, BWI76_10220.
  1-Keto-D-chiro-inositol <=> 2,4,6/3,5-Pentahydroxycyclohexanone (R09952, EC 5.3.99.11). Catalysed by 2-keto-myo-inositol isomerase: BWI76_03065.
